One subsystem of Saccharomyces_cerevisiae_(baker's_yeast)_SEED_model (yw595/SEED), a genome-scale metabolic model of Saccharomyces cerevisiae: 9 reactions and 3 genes.
The model file names no subsystems; reactions are grouped by the subsystem or pathway that their identifiers have in BiGG, VMH, KEGG or MetaCyc, so a group may be only a fragment of its pathway.

- H2O + 4-(Phosphonooxy)-threonine → Phosphate + H+ + 4-Hydroxy-L-threonine in the cytosol. O-Phospho-4-hydroxy-L-threonine phospho-lyase (adding water) (EC 4.2.3.1), encoded by THR4.
- 2-Oxoglutarate + 4-(Phosphonooxy)-threonine ⇌ L-Glutamate + 2-Oxo-3-hydroxy-4-phosphobutanoate in the cytosol. O-Phospho-4-hydroxy-L-threonine:2-oxoglutarate aminotransferase (EC 2.6.1.52), encoded by SER1.
- ATP + Pyridoxol ⇌ ADP + Pyridoxine phosphate in the cytosol. ATP:pyridoxal 5'-phosphotransferase (EC 2.7.1.-, 2.7.1.35), encoded by unknown gene.
- O2 + Pyridoxine phosphate → Pyridoxal phosphate + H2O2 in the cytosol. Pyridoxine 5-phosphate:oxygen oxidoreductase (deaminating) (EC 1.4.3.5), encoded by PDX3.
- ATP + Pyridoxal ⇌ ADP + Pyridoxal phosphate in the cytosol. ATP:pyridoxal 5'-phosphotransferase (EC 2.7.1.35), encoded by unknown gene.
- O2 + Pyridoxol → H2O2 + Pyridoxal in the cytosol. Pyridoxine:oxygen oxidoreductase (deaminating) (EC 1.1.3.12), encoded by PDX3.
- H2O + Pyridoxamine phosphate → Phosphate + H+ + PM in the cytosol. pyridoxamine-5'-phosphate phosphohydrolase (EC 3.1.3.74), encoded by unknown gene.
- ATP + PM ⇌ ADP + Pyridoxamine phosphate in the cytosol. ATP:pyridoxal 5'-phosphotransferase (EC 2.7.1.35), encoded by unknown gene.
- H2O + O2 + Pyridoxamine phosphate → NH3 + Pyridoxal phosphate + H2O2 in the cytosol. Pyridoxamine-5'-phosphate:oxygen oxidoreductase (deaminating) (EC 1.4.3.5), encoded by PDX3.

Subsystem: Vitamin B6 metabolism